model (BioSystemsUM/merlinv4_paper): Fatty Acid Degradation
Organism: an organism or community that the file does not name
9 reactions and 3 genes.
The model file names no subsystems; reactions are grouped by the subsystem or pathway that their identifiers have in BiGG, VMH, KEGG or MetaCyc, so a group may be only a fragment of its pathway.

- H+_H + Crotonoyl-CoA_C25H36N7O17P3S + Nicotinamide adenine dinucleotide - reduced_C21H27N7O14P2 <-> Nicotinamide adenine dinucleotide_C21H26N7O14P2 + Butanoyl-CoA_C25H38N7O17P3S in the 3. H++Crotonoyl-CoA+Nicotinamideadeninedinucleotide-reduced<=>Nicotinamideadeninedinucleotide+Butanoyl-CoA (EC 1.3.1.9, 1.3.1.44, 1.3.99.2), encoded by CRv4_Au5_s6_g13324_t1.
- H+_H + Nicotinamide adenine dinucleotide - reduced_C21H27N7O14P2 + 3-Oxotetradecanoyl-CoA_null <-> (S)-3-Hydroxytetradecanoyl-CoA_null + Nicotinamide adenine dinucleotide_C21H26N7O14P2 in the 10. H++Nicotinamideadeninedinucleotide-reduced+3-Oxotetradecanoyl-CoA<=>(S)-3-Hydroxytetradecanoyl-CoA+Nicotinamideadeninedinucleotide (EC 1.1.1.211, 1.1.1.35), encoded by CRv4_Au5_s16_g6952_t1.
- (S)-3-Hydroxytetradecanoyl-CoA_null <-> H2O H2O_H2O + Trans-Tetradec-2-enoyl-CoA_null in the 10. (S)-3-Hydroxytetradecanoyl-CoA<=>H2OH2O+Trans-Tetradec-2-enoyl-CoA (EC 4.2.1.17, 4.2.1.74), encoded by CRv4_Au5_s6_g13557_t1.
- H+_H + Nicotinamide adenine dinucleotide - reduced_C21H27N7O14P2 + 3-Oxododecanoyl-CoA_null <-> (S)-3-Hydroxydodecanoyl-CoA_null + Nicotinamide adenine dinucleotide_C21H26N7O14P2 in the 10. H++Nicotinamideadeninedinucleotide-reduced+3-Oxododecanoyl-CoA<=>(S)-3-Hydroxydodecanoyl-CoA+Nicotinamideadeninedinucleotide (EC 1.1.1.211, 1.1.1.35), encoded by CRv4_Au5_s16_g6952_t1.
- (S)-3-Hydroxydodecanoyl-CoA_null <-> H2O H2O_H2O + Trans-Dodec-2-enoyl-CoA_null in the 10. (S)-3-Hydroxydodecanoyl-CoA<=>H2OH2O+Trans-Dodec-2-enoyl-CoA (EC 4.2.1.17, 4.2.1.74), encoded by CRv4_Au5_s6_g13557_t1.
- H+_H + 3-Oxohexadecanoyl-CoA_null + Nicotinamide adenine dinucleotide - reduced_C21H27N7O14P2 <-> (S)-3-Hydroxyhexadecanoyl-CoA_null + Nicotinamide adenine dinucleotide_C21H26N7O14P2 in the 10. H++3-Oxohexadecanoyl-CoA+Nicotinamideadeninedinucleotide-reduced<=>(S)-3-Hydroxyhexadecanoyl-CoA+Nicotinamideadeninedinucleotide (EC 1.1.1.211, 1.1.1.35), encoded by CRv4_Au5_s16_g6952_t1.
- (S)-3-Hydroxyhexadecanoyl-CoA_null <-> H2O H2O_H2O + Trans-Hexadec-2-enoyl-CoA_null in the 10. (S)-3-Hydroxyhexadecanoyl-CoA<=>H2OH2O+Trans-Hexadec-2-enoyl-CoA (EC 4.2.1.17, 4.2.1.74), encoded by CRv4_Au5_s6_g13557_t1.
- H+_H + Nicotinamide adenine dinucleotide - reduced_C21H27N7O14P2 + 3-Oxodecanoyl-CoA_null <-> (S)-3-Hydroxydecanoyl-CoA_null + Nicotinamide adenine dinucleotide_C21H26N7O14P2 in the 10. H++Nicotinamideadeninedinucleotide-reduced+3-Oxodecanoyl-CoA<=>(S)-3-Hydroxydecanoyl-CoA+Nicotinamideadeninedinucleotide (EC 1.1.1.211, 1.1.1.35), encoded by CRv4_Au5_s16_g6952_t1.
- (S)-3-Hydroxydecanoyl-CoA_null <-> H2O H2O_H2O + Trans-Dec-2-enoyl-CoA_null in the 10. (S)-3-Hydroxydecanoyl-CoA<=>H2OH2O+Trans-Dec-2-enoyl-CoA (EC 4.2.1.17, 4.2.1.74), encoded by CRv4_Au5_s6_g13557_t1.